Pathway: Nicotinate and nicotinamide metabolism - Sphingobium fuliginis ATCC 27551
KEGG pathway sufl00760
Organism: Sphingobium fuliginis ATCC 27551 (Prokaryotes > Bacteria > Alphaproteobacteria > Sphingobium)
The steps and any description are KEGG's general ones. This genome's genes are matched to them by orthology.
Only part of this genome's gene assignments is listed here.
Class: Metabolism > Metabolism of cofactors and vitamins

NAD biosynthesis, aspartate => quinolinate => NAD (module M00115, partly present):
(1) L-Aspartate => Iminoaspartate. L-Aspartate + Oxygen <=> Iminoaspartate + Hydrogen peroxide (R00481, EC 1.4.3.16). Catalysed by L-aspartate oxidase: nadB (FIL70_13050).
(2) Iminoaspartate => Quinolinate. Quinolinate + 2 H2O + Orthophosphate <=> Iminoaspartate + Glycerone phosphate (R04292, EC 2.5.1.72). Catalysed by quinolinate synthase: nadA (FIL70_12675).
(3) Quinolinate => Nicotinate D-ribonucleotide. Nicotinate D-ribonucleotide + Diphosphate + CO2 <=> Quinolinate + 5-Phospho-alpha-D-ribose 1-diphosphate (R03348, EC 2.4.2.19). Catalysed by nicotinate-nucleotide pyrophosphorylase (carboxylating): nadC (FIL70_12665).
(4) Nicotinate D-ribonucleotide <=> Deamino-NAD+. Reaction R03005.
(5) Deamino-NAD+ => NAD+. ATP + Deamino-NAD+ + Ammonia <=> AMP + Diphosphate + NAD+ (R00189, EC 6.3.1.5). Catalysed by NAD+ synthase: FIL70_16250.

Further reactions:
Nicotinate D-ribonucleotide <=> Nicotinate. Nicotinate D-ribonucleotide + Diphosphate + ADP + Orthophosphate <=> Nicotinate + 5-Phospho-alpha-D-ribose 1-diphosphate + ATP + H2O + H+ (R01724, EC 6.3.4.21). Catalysed by nicotinate phosphoribosyltransferase: pncB (FIL70_21340).
Nicotinate D-ribonucleotide => Nicotinate D-ribonucleoside. Nicotinate D-ribonucleotide + H2O <=> Nicotinate D-ribonucleoside + Orthophosphate (R03346, EC 3.1.3.5). Catalysed by 5'/3'-nucleotidase: surE (FIL70_10070).
Deamino-NAD+ => Nicotinate D-ribonucleotide. Deamino-NAD+ + H2O <=> AMP + Nicotinate D-ribonucleotide (R03004, EC 3.6.1.22, 3.6.1.9). Catalysed by NAD+ diphosphatase: nudC (FIL70_14940); nucleoside triphosphate diphosphatase: mazG (FIL70_07195).
NAD+ => Nicotinamide D-ribonucleotide. NAD+ + H2O <=> AMP + Nicotinamide D-ribonucleotide (R00103, EC 3.6.1.22, 3.6.1.9). Catalysed by NAD+ diphosphatase: nudC; nucleoside triphosphate diphosphatase: mazG.
Nicotinamide D-ribonucleotide => Nicotinamide-beta-riboside. Nicotinamide D-ribonucleotide + H2O <=> Nicotinamide-beta-riboside + Orthophosphate (R02323, EC 3.1.3.5). Catalysed by 5'/3'-nucleotidase: surE.
